483.52 (emmamglass/Bacterial_Pathogens_GENRE_Database): Pentose phosphate pathway
Organism: Neisseria cinerea
16 reactions and 15 genes.
The model file names no subsystems; reactions are grouped by the subsystem or pathway that their identifiers have in BiGG, VMH, KEGG or MetaCyc, so a group may be only a fragment of its pathway.
Gene identifiers with a prefix, such as tni:TVNIR_3182, appear to be sequence matches in KEGG and can belong to other species.

1. ATP:(R)-glycerate 2-phosphotransferase, EC 2.7.1.-, 2.7.1.165, 2.7.1.31
   Glycerate + ATP ⇌ 2-Phospho-D-glycerate + ADP + H+  (cytosol)
   Genes: tni:TVNIR_3182

2. Phosphoglucomutase, EC 5.4.2.2, 5.4.2.7
   Ribose 1-phosphate ⇌ alpha-D-Ribose 5-phosphate  (cytosol)
   Genes: salx:SALLE_v1c03860 or ncz:NCTC10294_00435

3. Transketolase, EC 2.2.1.1
   D-Xylulose5-phosphate + alpha-D-Ribose 5-phosphate ⇌ Glyceraldehyde3-phosphate + Sedoheptulose7-phosphate  (cytosol)
   Genes: ncz:NCTC10294_00477

4. 2-Deoxy-D-Ribose-5-Phosphate Acetaldehyde-Lyase (D-Glyceraldehyde-3-Phosphate-Forming), EC 4.1.2.4
   deoxyribose-5-phosphate ⇌ Acetaldehyde + Glyceraldehyde3-phosphate  (cytosol)
   Genes: tid:Thein_0176

5. Transaldolase, EC 2.2.1.2
   Glyceraldehyde3-phosphate + Sedoheptulose7-phosphate ⇌ D-fructose-6-phosphate + D-Erythrose4-phosphate  (cytosol)
   Genes: ncz:NCTC10294_00065

6. D-Fructose 6-phosphate:D-glyceraldehyde-3-phosphate glycolaldehyde transferase, EC 2.2.1.1
   D-Xylulose5-phosphate + D-Erythrose4-phosphate ⇌ Glyceraldehyde3-phosphate + 6-O-phosphonato-beta-D-fructofuranose  (cytosol)
   Genes: ncz:NCTC10294_00477

7. 2-Dehydro-3-Deoxy-D-Gluconate-6-Phosphate D-Glyceraldehyde-3-Phosphate-Lyase, EC 4.1.2.-, 4.1.2.14
   2-Keto-3-deoxy-6-phosphogluconate ⇌ Pyruvate + Glyceraldehyde3-phosphate  (cytosol)
   Genes: ncz:NCTC10294_00843

8. 6-phosphoglucose dehydrogenase, EC 1.1.1.49
   NADP + beta-D-Glucose 6-phosphate ⇌ NADPH + H+ + 6-phospho-D-glucono-1-5-lactone  (cytosol)
   Genes: ncz:NCTC10294_00841

9. 6-Phosphogluconolactonase, EC 3.1.1.31
   6-phospho-D-glucono-1-5-lactone + H2O ⇌ 6-Phospho-D-gluconate + H+  (cytosol)
   Genes: ncz:NCTC10294_00840

10. 6-Phospho-D-gluconate hydro-lyase(2-dehydro-3-deoxy-6-phospho-D-gluconate-forming), EC 4.2.1.12
   6-Phospho-D-gluconate → 2-Dehydro-3-deoxy-D-galactonate 6-phosphate + H2O  (cytosol)
   Genes: ncz:NCTC10294_00842

11. Phosphogluconate Dehydrogenase (Decarboxylating), EC 1.1.1.351, 1.1.1.44
   NADP + 6-Phospho-D-gluconate ⇌ NADPH + CO2 + D-Ribulose5-phosphate  (cytosol)
   Genes: ncz:NCTC10294_01577

12. 5-phosphoribose isomerase, EC 5.3.1.6
   ribose-5-phosphate ⇌ D-Ribulose5-phosphate  (cytosol)
   Genes: ncz:NCTC10294_00988

13. Erythrose-4-Phosphate Epimerase, EC 5.1.3.1
   D-Ribulose5-phosphate ⇌ D-Xylulose5-phosphate  (cytosol)
   Genes: ncz:NCTC10294_00699

14. Ribokinase, EC 2.7.1.15
   D-Ribose + ATP ⇌ ADP + H+ + ribose-5-phosphate  (cytosol)
   Genes: pmr:PMI1528

15. 5-phosphoribose pyrophosphorylase, EC 2.7.6.1
   ribose-5-phosphate + ATP ⇌ AMP + H+ + PRPP  (cytosol)
   Genes: ncz:NCTC10294_00916

16. Deoxyribokinase, EC 2.7.1.15
   ADP + H+ + deoxyribose-5-phosphate ⇌ Thyminose + ATP  (cytosol)
   Genes: pmr:PMI1528

Genes: tni:TVNIR_3182, ncz:NCTC10294_00840, ncz:NCTC10294_00842, salx:SALLE_v1c03860, ncz:NCTC10294_00435, ncz:NCTC10294_00916, tid:Thein_0176, ncz:NCTC10294_00065, ncz:NCTC10294_00988, ncz:NCTC10294_00699, ncz:NCTC10294_00477, ncz:NCTC10294_01577, ncz:NCTC10294_00843, ncz:NCTC10294_00841, pmr:PMI1528